# Aminoacyl-tRNA biosynthesis - Pantoea vagans FDAARGOS_160
KEGG pathway pagg00970
Organism: Pantoea vagans FDAARGOS_160 (Prokaryotes > Bacteria > Enterobacteria > Pantoea)
The steps and any description are KEGG's general ones. This genome's genes are matched to them by orthology.
Class: Genetic Information Processing > Translation

Reactions
  L-Tyrosine => L-Tyrosyl-tRNA(Tyr). ATP + L-Tyrosine + tRNA(Tyr) <=> AMP + Diphosphate + L-Tyrosyl-tRNA(Tyr) (R02918, EC 6.1.1.1). Catalysed by tyrosyl-tRNA synthetase: AL522_13380.
  L-Alanine => L-Alanyl-tRNA. ATP + L-Alanine + tRNA(Ala) <=> AMP + Diphosphate + L-Alanyl-tRNA (R03038, EC 6.1.1.7). Catalysed by alanyl-tRNA synthetase: AL522_19220.
  L-Arginine => L-Arginyl-tRNA(Arg). ATP + L-Arginine + tRNA(Arg) <=> AMP + Diphosphate + L-Arginyl-tRNA(Arg) (R03646, EC 6.1.1.19). Catalysed by arginyl-tRNA synthetase: AL522_15535.
  L-Asparagine => L-Asparaginyl-tRNA(Asn). ATP + L-Asparagine + tRNA(Asn) <=> AMP + Diphosphate + L-Asparaginyl-tRNA(Asn) (R03648, EC 6.1.1.22). Catalysed by asparaginyl-tRNA synthetase: AL522_11065.
  L-Cysteine => L-Cysteinyl-tRNA(Cys). ATP + L-Cysteine + tRNA(Cys) <=> AMP + Diphosphate + L-Cysteinyl-tRNA(Cys) (R03650, EC 6.1.1.16). Catalysed by cysteinyl-tRNA synthetase: AL522_09520.
  L-Glutamine => Glutaminyl-tRNA. ATP + L-Glutamine + tRNA(Gln) <=> AMP + Diphosphate + Glutaminyl-tRNA (R03652, EC 6.1.1.18). Catalysed by glutaminyl-tRNA synthetase: AL522_09935.
  Glycine => Glycyl-tRNA(Gly). ATP + Glycine + tRNA(Gly) <=> AMP + Diphosphate + Glycyl-tRNA(Gly) (R03654, EC 6.1.1.14). Catalysed by glycyl-tRNA synthetase alpha chain: glyQ (AL522_04745); glycyl-tRNA synthetase beta chain: AL522_04750.
  L-Histidine => L-Histidyl-tRNA(His). ATP + L-Histidine + tRNA(His) <=> AMP + Diphosphate + L-Histidyl-tRNA(His) (R03655, EC 6.1.1.21). Catalysed by histidyl-tRNA synthetase: AL522_18430.
  L-Isoleucine => L-Isoleucyl-tRNA(Ile). ATP + L-Isoleucine + tRNA(Ile) <=> AMP + Diphosphate + L-Isoleucyl-tRNA(Ile) (R03656, EC 6.1.1.5). Catalysed by isoleucyl-tRNA synthetase: AL522_07365.
  L-Leucine => L-Leucyl-tRNA. ATP + L-Leucine + tRNA(Leu) <=> AMP + Diphosphate + L-Leucyl-tRNA (R03657, EC 6.1.1.4). Catalysed by leucyl-tRNA synthetase: leuS (AL522_09810).
  L-Lysine => L-Lysyl-tRNA. ATP + L-Lysine + tRNA(Lys) <=> AMP + Diphosphate + L-Lysyl-tRNA (R03658, EC 6.1.1.6). Catalysed by lysyl-tRNA synthetase, class II: lysS (AL522_19730).
  L-Methionine => L-Methionyl-tRNA. ATP + L-Methionine + tRNA(Met) <=> AMP + Diphosphate + L-Methionyl-tRNA (R03659, EC 6.1.1.10). Catalysed by methionyl-tRNA synthetase: metG (AL522_16995).
  L-Methionyl-tRNA + 10-Formyltetrahydrofolate <=> Tetrahydrofolate + N-Formylmethionyl-tRNA (R03940, EC 2.1.2.9). Catalysed by methionyl-tRNA formyltransferase: AL522_21440.
  L-Phenylalanine => L-Phenylalanyl-tRNA(Phe). ATP + L-Phenylalanine + tRNA(Phe) <=> AMP + Diphosphate + L-Phenylalanyl-tRNA(Phe) (R03660, EC 6.1.1.20). Catalysed by phenylalanyl-tRNA synthetase alpha chain: AL522_12955; phenylalanyl-tRNA synthetase beta chain: AL522_12960.
  L-Proline => L-Prolyl-tRNA(Pro). ATP + L-Proline + tRNA(Pro) <=> AMP + Diphosphate + L-Prolyl-tRNA(Pro) (R03661, EC 6.1.1.15). Catalysed by prolyl-tRNA synthetase: proS (AL522_08080).
  L-Serine => L-Seryl-tRNA(Ser). ATP + L-Serine + tRNA(Ser) <=> AMP + Diphosphate + L-Seryl-tRNA(Ser) (R03662, EC 6.1.1.11). Catalysed by seryl-tRNA synthetase: AL522_10925.
  L-Threonine => L-Threonyl-tRNA(Thr). ATP + L-Threonine + tRNA(Thr) <=> AMP + Diphosphate + L-Threonyl-tRNA(Thr) (R03663, EC 6.1.1.3). Catalysed by threonyl-tRNA synthetase: AL522_12935.
  L-Tryptophan => L-Tryptophanyl-tRNA(Trp). ATP + L-Tryptophan + tRNA(Trp) <=> AMP + Diphosphate + L-Tryptophanyl-tRNA(Trp) (R03664, EC 6.1.1.2). Catalysed by tryptophanyl-tRNA synthetase: trpS (AL522_21810).
  L-Valine => L-Valyl-tRNA(Val). ATP + L-Valine + tRNA(Val) <=> AMP + Diphosphate + L-Valyl-tRNA(Val) (R03665, EC 6.1.1.9). Catalysed by valyl-tRNA synthetase: AL522_06720.
  L-Aspartate => L-Aspartyl-tRNA(Asp). tRNA(Asp) + L-Aspartate + ATP <=> L-Aspartyl-tRNA(Asp) + Diphosphate + AMP (R05577, EC 6.1.1.12). Catalysed by aspartyl-tRNA synthetase: aspS (AL522_15480).
  L-Glutamate => L-Glutamyl-tRNA(Glu). tRNA(Glu) + L-Glutamate + ATP <=> L-Glutamyl-tRNA(Glu) + Diphosphate + AMP (R05578, EC 6.1.1.17). Catalysed by glutamyl-tRNA synthetase: AL522_18015.
  L-Serine => L-Seryl-tRNA(Sec). ATP + L-Serine + tRNA(Sec) <=> AMP + Diphosphate + L-Seryl-tRNA(Sec) (R08218, EC 6.1.1.11). Catalysed by seryl-tRNA synthetase: AL522_10925.
  L-Seryl-tRNA(Sec) => L-Selenocysteinyl-tRNA(Sec). L-Seryl-tRNA(Sec) + Selenophosphoric acid <=> L-Selenocysteinyl-tRNA(Sec) + Orthophosphate (R08219, EC 2.9.1.1). Catalysed by L-seryl-tRNA(Ser) seleniumtransferase: AL522_20910.

Other genes on the map
  AL522_18000: tRNA-Ala [K14218]
  AL522_03750: tRNA-Ala [K14218]
  AL522_17995: tRNA-Ala [K14218]
  AL522_21385: tRNA-Ala [K14218]
  AL522_19080: tRNA-Ala [K14218]
  AL522_05105: tRNA-Arg [K14219]
  AL522_09545: tRNA-Arg [K14219]
  AL522_17840: tRNA-Arg [K14219]
  AL522_19195: tRNA-Arg [K14219]
  AL522_19200: tRNA-Arg [K14219]
  AL522_19205: tRNA-Arg [K14219]
  AL522_15975: tRNA-Asn [K14220]
  AL522_16410: tRNA-Asn [K14220]
  AL522_16510: tRNA-Asn [K14220]
  AL522_08175: tRNA-Asp [K14221]
  AL522_08135: tRNA-Asp [K14221]
  AL522_03735: tRNA-Asp [K14221]
  AL522_11365: tRNA-Cys [K14222]
  AL522_09875: tRNA-Gln [K14223]
  AL522_09870: tRNA-Gln [K14223]
  AL522_09885: tRNA-Gln [K14223]
  AL522_09890: tRNA-Gln [K14223]
  AL522_04325: tRNA-Glu [K14224]
  AL522_05545: tRNA-Glu [K14224]
  AL522_08120: tRNA-Glu [K14224]
  AL522_05370: tRNA-Glu [K14224]
  AL522_11360: tRNA-Gly [K14225]
  AL522_21165: tRNA-Gly [K14225]
  AL522_21170: tRNA-Gly [K14225]
  AL522_05415: tRNA-Gly [K14225]
  AL522_21175: tRNA-Gly [K14225]
  AL522_05110: tRNA-His [K14226]
  AL522_19085: tRNA-Ile [K14227]
  AL522_21390: tRNA-Ile [K14227]
  AL522_03755: tRNA-Ile [K14227]
  AL522_06505: tRNA-Leu [K14228]
  AL522_05115: tRNA-Leu [K14228]
  AL522_06890: tRNA-Leu [K14228]
  AL522_07145: tRNA-Leu [K14228]
  AL522_07150: tRNA-Leu [K14228]
  AL522_11370: tRNA-Leu [K14228]
  AL522_07140: tRNA-Leu [K14228]
  AL522_09895: tRNA-Leu [K14228]
  AL522_10145: tRNA-Lys [K14229]
  AL522_10135: tRNA-Lys [K14229]
  AL522_10140: tRNA-Lys [K14229]
  AL522_18035: tRNA-Lys [K14229]
  AL522_19600: tRNA-Met [K14230]
  AL522_09880: tRNA-Met [K14230]
  AL522_06510: tRNA-Met [K14230]
  AL522_09900: tRNA-Met [K14230]
  AL522_19605: tRNA-Met [K14230]
  AL522_20505: tRNA-Met [K14230]
  AL522_19595: tRNA-Met [K14230]
  AL522_06145: tRNA-Phe [K14231]
  AL522_20140: tRNA-Phe [K14231]
  AL522_17220: tRNA-Pro [K14232]
  AL522_04870: tRNA-Pro [K14232]
  AL522_05120: tRNA-Pro [K14232]
  AL522_11245: tRNA-Ser [K14233]
  AL522_19210: tRNA-Ser [K14233]
  AL522_11240: tRNA-Ser [K14233]
  AL522_15665: tRNA-Ser [K14233]
  AL522_05420: tRNA-Thr [K14234]
  AL522_21370: tRNA-Thr [K14234]
  AL522_05405: tRNA-Thr [K14234]
  AL522_03730: tRNA-Trp [K14235]
  AL522_14925: tRNA-Tyr [K14236]
  AL522_14930: tRNA-Tyr [K14236]
  AL522_05410: tRNA-Tyr [K14236]
  AL522_13080: tRNA-Val [K14237]
  AL522_13085: tRNA-Val [K14237]
  AL522_13090: tRNA-Val [K14237]
  AL522_18020: tRNA-Val [K14237]
  AL522_18025: tRNA-Val [K14237]
  AL522_18030: tRNA-Val [K14237]
